One subsystem of NCI_H226 (SysBioChalmers/EnzymeConstrained_humanModels), a genome-scale metabolic model of Homo sapiens: 10 reactions and 11 genes.

1. Lactosylceramide 1, 3-N-Acetyl-Beta-D-Glucosaminyltransferase, EC 2.4.1.206
   LacCer pool + UDP-N-acetylglucosamine → H+ + lc3Cer + UDP  (cytosol)
   Genes: B3GNT5

2. Glucosaminylgalactosylglucosylceramide Beta-Galactosyltransferase, EC 2.4.1.86
   lc3Cer + UDP-galactose → H+ + lc4Cer + UDP  (cytosol)
   Genes: B3GALT2

3. HMR_0865, EC 2.4.1.87
   lc4Cer + UDP-galactose → G00038 + H+ + UDP  (cytosol)
   Genes: GBGT1

4. HMR 0875, EC 2.4.1.-
   lc3Cer + UDP-galactose → H+ + paragloboside + UDP  (cytosol)
   Genes: B4GALT1 or B4GALT2 or B4GALT4 or B4GALT3

5. Neolactotetraosylceramide Alpha-2, 3-Sialyltransferase, EC 2.4.99.10
   CMP-N-acetylneuraminate + paragloboside → CMP + H+ + sialyl-3-paragloboside  (cytosol)
   Genes: ST3GAL6

6. N-Acetyllactosaminide Beta-1, 3-N-Acetylglucosaminyltransferase, EC 2.4.1.149, 2.4.1.-
   paragloboside + UDP-N-acetylglucosamine → H+ + nLc5Cer + UDP  (cytosol)
   Genes: B3GNT2 or B4GAT1

7. HMR 0890, EC 2.4.1.-
   nLc5Cer + UDP-galactose → H+ + nLc6Cer + UDP  (cytosol)
   Genes: B4GALT1 or B4GALT2 or B4GALT4 or B4GALT3

8. HMR_0891, EC 2.4.1.149, 2.4.1.-
   nLc6Cer + UDP-N-acetylglucosamine → H+ + nLc7Cer + UDP  (cytosol)
   Genes: B3GNT2 or B4GAT1

9. HMR 0906, EC 2.4.1.150
   nLc6Cer + UDP-N-acetylglucosamine → G00077 + H+ + UDP  (cytosol)
   Genes: GCNT2

10. HMR 0910, EC 2.4.99.10
   CMP-N-acetylneuraminate + nLc6Cer → CMP + H+ + VI3NeuAc-nLc6Cer  (cytosol)
   Genes: ST3GAL6

Genes: B3GNT5, B3GALT2, GBGT1, B4GALT1, B4GALT2, B4GALT4, B4GALT3, ST3GAL6, B3GNT2, B4GAT1, GCNT2

Subsystem: Glycosphingolipid biosynthesis-lacto and neolacto series